EMBL GEMs Anaerosporobacter mobilis DSM 15930: Purine metabolism
Organism: Anaerosporobacter mobilis DSM 15930
3 reactions and 1 gene.
The model file names no subsystems; reactions are grouped by the subsystem or pathway that their identifiers have in BiGG, VMH, KEGG or MetaCyc, so a group may be only a fragment of its pathway.

1. Allantoin transport in via proton symport (ALLTNt2r)
   Allantoin [extracellular space] + H+ [extracellular space] <-> Allantoin [cytosol] + H+ [cytosol]

2. Deoxyadenosine kinase (DADNK), EC 2.7.1.76
   ATP + Deoxyadenosine -> ADP + DAMP + H+  (cytosol)
   Genes: WP_073282735.1

3. Deoxyguanosine kinase (DGNSK), EC 2.7.1.113, 2.7.1.145, 2.7.1.74
   ATP + Deoxyguanosine -> ADP + DGMP + H+  (cytosol)